Transport, Outer Membrane in Escherichia coli (genome 562.54940)
Subsystem of BiGGr 562_54940, a genome-scale metabolic model of Escherichia coli (genome 562.54940). It holds 39 reactions and 21 genes.
The model file names no subsystems; reactions are grouped by the subsystem or pathway that their identifiers have in BiGG, VMH, KEGG or MetaCyc, so a group may be only a fragment of its pathway.

reaction | equation | compartment | EC | gene rule | PMID
GUAtex: Guanine transport via diffusion (extracellular to periplasm) | guanine [extracellular space] <=> guanine [periplasm] | several | - | FKEICJCK_00385 | -
INStex: inosine transport via diffusion (extracellular to periplasm) | inosine [extracellular space] <=> inosine [periplasm] | several | - | FKEICJCK_00385 | -
MALTtexi: maltoseMaltotriose transport via diffusion (extracellular to periplasm) irreversible | maltose [extracellular space] => maltose [periplasm] | several | - | FKEICJCK_04014 | -
DURItex: deoxyuridine transport via diffusion (extracellular to periplasm) | 2'-deoxyuridine [extracellular space] <=> 2'-deoxyuridine [periplasm] | several | - | FKEICJCK_00385 | -
ARBTNtex: aerobactin secretion (to extracellular) | aerobactinate(3-) [periplasm] + hydron [periplasm] => aerobactinate(3-) [extracellular space] + hydron [cytosol] | several | - | - | -
URItex: uridine transport via diffusion (extracellular to periplasm) | uridine [extracellular space] <=> uridine [periplasm] | several | - | FKEICJCK_00385 | -
PHEMEtiex: protoheme transport irreversible out via diffusion (periplasm to extracellular) | ferroheme b(2-) [periplasm] => ferroheme b(2-) [extracellular space] | several | - | - | -
DDCAtexi: Fatty acid (dodecanoate) transport via facilitated irreversible diffusion (extracellular to periplasm) | dodecanoate [extracellular space] => dodecanoate [periplasm] | several | - | FKEICJCK_02326 | -
TTDCAtexi: Tetradecanoate transport via facilitated irreversible diffusion (extracellular to periplasm) | tetradecanoate [extracellular space] => tetradecanoate [periplasm] | several | - | FKEICJCK_02326 | -
HDCAtexi: Hexadecanoate transport via facilitated irreversible diffusion (extracellular to periplasm) | hexadecanoate [extracellular space] => hexadecanoate [periplasm] | several | - | FKEICJCK_02326 | -
OCDCAtexi: Octadecanoate transport via facilitated irreversible diffusion (extracellular to periplasm) | octadecanoate [extracellular space] => octadecanoate [periplasm] | several | - | FKEICJCK_02326 | -
OCDCEAtexi: Octadecenoate (n-C18:1) transport via facilitated irreversible diffusion (extracellular to periplasm) | oleate [extracellular space] => oleate [periplasm] | several | - | FKEICJCK_02326 | -
ADNtex: adenosine transport via diffusion (extracellular to periplasm) | adenosine [extracellular space] <=> adenosine [periplasm] | several | - | FKEICJCK_00385 | -
DADNtex: deoxyadenosine transport via diffusion (extracellular to periplasm) | 2'-deoxyadenosine [extracellular space] <=> 2'-deoxyadenosine [periplasm] | several | - | FKEICJCK_00385 | -
DCYTtex: deoxycytidine transport via diffusion (extracellular to periplasm) | 2'-deoxycytidine [extracellular space] <=> 2'-deoxycytidine [periplasm] | several | - | FKEICJCK_00385 | -
ACNAMtex: N-acetylneuraminate transport via diffusion (extracellular to periplasm) | N-acetyl-beta-neuraminate [extracellular space] <=> N-acetyl-beta-neuraminate [periplasm] | several | - | FKEICJCK_04297 or FKEICJCK_00903 or FKEICJCK_02194 | -
CUt3: copper transport out via proton antiport | copper(1+) [cytosol] + hydron [extracellular space] => copper(1+) [extracellular space] + hydron [cytosol] | several | - | FKEICJCK_00544 and FKEICJCK_00546 and FKEICJCK_00545 and FKEICJCK_00547 | -
TTDCEAtexi: Tetradecenoate transport via facilitated irreversible diffusion (extracellular to periplasm) | myristoleate [extracellular space] => myristoleate [periplasm] | several | - | FKEICJCK_02326 | -
HDCEAtexi: Hexadecenoate transport via facilitated irreversible diffusion (extracellular to periplasm) | palmitoleate [extracellular space] => palmitoleate [periplasm] | several | - | FKEICJCK_02326 | -
MINOHPtexi: myo-inositol phosphate transport via diffusion (extracellular to periplasm) | myo-inositol hexakisphosphate(12-) [extracellular space] => myo-inositol hexakisphosphate(12-) [periplasm] | several | - | - | -
CMtpp: Chloramphenicol transport via TolC system | chloramphenicol [periplasm] + hydron [periplasm] => chloramphenicol [extracellular space] + hydron [cytosol] | several | - | (FKEICJCK_00436 and FKEICJCK_03010 and FKEICJCK_02453) or (FKEICJCK_00436 and FKEICJCK_03010 and FKEICJCK_00435) | -
MINCYCtpp: Minocycline transport via TolC system | hydron [periplasm] + minocycline zwitterion [periplasm] => hydron [cytosol] + minocycline zwitterion [extracellular space] | several | - | (FKEICJCK_00436 and FKEICJCK_03010 and FKEICJCK_02453) or (FKEICJCK_00436 and FKEICJCK_03010 and FKEICJCK_00435) | -
DOXRBCNtpp: Doxorubicin transport via TolC system | doxorubicin [periplasm] + hydron [periplasm] => doxorubicin [extracellular space] + hydron [cytosol] | several | - | (FKEICJCK_00436 and FKEICJCK_03010 and FKEICJCK_00435) or (FKEICJCK_00436 and FKEICJCK_03010 and FKEICJCK_02453) | -
TTRCYCtpp: Tetracycline transport via TolC system | hydron [periplasm] + tetracycline zwitterion [periplasm] => hydron [cytosol] + tetracycline zwitterion [extracellular space] | several | - | (FKEICJCK_00436 and FKEICJCK_03010 and FKEICJCK_02453) or (FKEICJCK_00436 and FKEICJCK_03010 and FKEICJCK_00435) | -
CH4tex: Methane Transport(extracellular via diffusion) | methane [extracellular space] <=> methane [periplasm] | several | - | - | -
DHPStex: 2,3-dihydroxypropane 1-sulfonate transport via diffusion | 3-sulfopropanediol(1-) [extracellular space] <=> 3-sulfopropanediol(1-) [periplasm] | several | - | FKEICJCK_03849 | -
2DGLCtex: 2-Deoxy-D-glucose transport via diffusion (extracellular) | 2-deoxy-D-glucopyranose [extracellular space] <=> 2-deoxy-D-glucopyranose [periplasm] | several | - | FKEICJCK_01354 or FKEICJCK_00237 or FKEICJCK_02194 or FKEICJCK_00903 | -
SQtex: sulphoquinovose transport via diffusion | 6-sulfo-alpha-D-quinovose(1-) [extracellular space] <=> 6-sulfo-alpha-D-quinovose(1-) [periplasm] | several | - | FKEICJCK_03849 | -
CBL1tonex: Cob(1)alamin transport via ton system (extermal) | cob(I)alamin(1-) [extracellular space] + hydron [periplasm] => cob(I)alamin(1-) [periplasm] + hydron [cytosol] | several | - | FKEICJCK_01228 and FKEICJCK_02983 and FKEICJCK_02984 and FKEICJCK_03942 | -
CBItonex: Cobinamide transport via ton system (extermal) | cobinamide [extracellular space] + hydron [periplasm] => cobinamide [periplasm] + hydron [cytosol] | several | - | FKEICJCK_01228 and FKEICJCK_02983 and FKEICJCK_02984 and FKEICJCK_03942 | -
AI2tex: Ai2 transport, outer membrane | (2R,4S)-2-methyltetrahydrofuran-2,3,3,4-tetrol [extracellular space] <=> (2R,4S)-2-methyltetrahydrofuran-2,3,3,4-tetrol [periplasm] | several | - | FKEICJCK_02194 or FKEICJCK_00903 or FKEICJCK_00237 or FKEICJCK_01354 | -
CS1tex: cesium transport via diffusion | caesium(1+) [extracellular space] <=> caesium(1+) [periplasm] | several | - | FKEICJCK_00903 or FKEICJCK_02194 or FKEICJCK_00237 or FKEICJCK_01354 | -
ADOCBLtonex: Adenosylcobalimin transport via ton system (extermal) | cobamamide [extracellular space] + hydron [periplasm] => cobamamide [periplasm] + hydron [cytosol] | several | - | FKEICJCK_01228 and FKEICJCK_02983 and FKEICJCK_02984 and FKEICJCK_03942 | -
MEPNtex: methylphosphonic acid transport via diffusion (extracellular to periplasm) | methylphosphonate(1-) [extracellular space] <=> methylphosphonate(1-) [periplasm] | several | - | FKEICJCK_00903 or FKEICJCK_00237 or FKEICJCK_02194 or FKEICJCK_01354 | -
4ABZGLUtex: p-aminobenzoyl glutamate transport via diffusion (extracellular to periplasm) | N-(4-aminobenzoyl)-L-glutamate [extracellular space] <=> N-(4-aminobenzoyl)-L-glutamate [periplasm] | several | - | FKEICJCK_00237 or FKEICJCK_01354 or FKEICJCK_02194 or FKEICJCK_00903 | -
NOVBCNtpp: Novobiocin transport via TolC system | hydron [periplasm] + novobiocin [periplasm] => hydron [cytosol] + novobiocin [extracellular space] | several | - | (FKEICJCK_00436 and FKEICJCK_03010 and FKEICJCK_02453) or (FKEICJCK_00436 and FKEICJCK_03010 and FKEICJCK_00435) | -
NOVBCNtex: Novobiocin transport via diffusion (extracellular to periplasm) | novobiocin [extracellular space] <=> novobiocin [periplasm] | several | - | none (spontaneous) | -
RFAMPtpp: Rifampin transport via TolC system | hydron [periplasm] + rifampicin [periplasm] => hydron [cytosol] + rifampicin [extracellular space] | several | - | (FKEICJCK_00436 and FKEICJCK_03010 and FKEICJCK_00435) or (FKEICJCK_00436 and FKEICJCK_03010 and FKEICJCK_02453) | -
RFAMPtex: Rifampin transport via diffusion (extracellular to periplasm) | rifampicin [extracellular space] <=> rifampicin [periplasm] | several | - | none (spontaneous) | -